1284663.3 (emmamglass/PATHGENN): Riboflavin metabolism
Organism: Lactiplantibacillus plantarum ZJ316
11 reactions and 24 genes.
The model file names no subsystems; reactions are grouped by the subsystem or pathway that their identifiers have in BiGG, VMH, KEGG or MetaCyc, so a group may be only a fragment of its pathway.
The model names genes by KEGG entries, such as oih:OB2536. These are probably homologs, not this organism's own genes.

1. 5-amino-6-(5-phosphoribitylamino)uracil phosphatase (rxn31834_c), EC 3.1.3.-, 3.1.3.104
   5-Amino-6--5-phosphoribitylaminouracil + H2O => Phosphate + 4--1-D-Ribitylamino-5-aminouracil  (cytosol)
   Genes: oih:OB2536 or lzh:D1B17_04150 or lpl:lp_1723 or anm:GFC28_401 or hli:HLI_13240 or lpr:LBP_cg2384 or bcoa:BF29_3341 or erm:EYR00_04730 or vhl:BME96_15615 or bcir:C2I06_06820 or paej:H70737_25540 or bthv:CQJ30_07105 or plv:ERIC2_c29870 or pbk:Back11_38780

2. 5-amino-6-(D-ribitylamino)uracil butanedionetransferase (rxn32021_c), EC 2.5.1.78
   4--1-D-Ribitylamino-5-aminouracil + 3-4-dihydroxy-2-butanone4-phosphate => 6-7-Dimethyl-8--1-D-ribityllumazine + 2 H2O + Phosphate + H+  (cytosol)
   Genes: lpj:JDM1_1201

3. 6,7-Dimethyl-8-(1-D-ribityl)lumazine:6,7-dimethyl-8-(1-D-ribityl) (rxn32591_c), EC 2.5.1.9
   H+ + 2 6-7-Dimethyl-8--1-D-ribityllumazine => Riboflavin + 4--1-D-Ribitylamino-5-aminouracil  (cytosol)
   Genes: lpj:JDM1_1199

4. CTP:riboflavin 5'-phosphotransferase (rxn14039_c), EC 2.7.1.161
   CTP + Riboflavin <=> FMN + CDP  (cytosol)
   Genes: hhn:HISP_01730

5. Fmn Hydrolase (rxn38689_c), EC 3.1.3.-, 3.1.3.102, 3.1.3.2
   H2O + FMN => Phosphate + H+ + Riboflavin  (cytosol)
   Genes: lzh:D1B17_04150 or lpr:LBP_cg2384 or erm:EYR00_04730

6. ATP:riboflavin 5'-phosphotransferase (rxn32424_c), EC 2.7.1.26
   ATP + Riboflavin <=> ADP + FMN  (cytosol)
   Genes: lpt:zj316_1989 or lpt:zj316_0900 or sbr:SY1_23010 or clo:HMPREF0868_0253

7. ATP:FMN adenylyltransferase (rxn33129_c), EC 2.7.7.2
   ATP + FMN => PPi + FAD  (cytosol)
   Genes: lpt:zj316_1989 or lpt:zj316_0900 or sbr:SY1_23010 or clo:HMPREF0868_0253

8. 5-Amino-6-(5-Phosphoribitylamino)Uracil:Nadp+ 1'-Oxidoreductase (rxn33143_c), EC 1.1.1.193
   NADP + 5-Amino-6--5-phosphoribitylaminouracil <=> NADPH + H+ + 5-Amino-6--5-phosphoribosylaminouracil  (cytosol)
   Genes: lpj:JDM1_1198

9. 3,4-Dihydroxy-2-butanone 4-phosphate synthase (rxn32814_c), EC 4.1.99.12
   D-Ribulose5-phosphate => Formate + H+ + 3-4-dihydroxy-2-butanone4-phosphate  (cytosol)
   Genes: lpt:zj316_1481

10. GTP 7,8-8,9-dihydrolase (diphosphate-forming) (rxn32287_c), EC 3.5.4.25
   3 H2O + GTP => PPi + Formate + 3 H+ + 2,5-Diamino-6-(5'-phosphoribosylamino)-4-pyrimidineone  (cytosol)
   Genes: lpt:zj316_1481 or arn:CGK93_10245

11. 2,5-Diamino-6-hydroxy-4-(5-phosphoribosylamino)-pyrimidine 2-aminohydrolase (rxn32932_c), EC 3.5.4.26
   2,5-Diamino-6-(5'-phosphoribosylamino)-4-pyrimidineone + H2O + H+ => 5-Amino-6--5-phosphoribosylaminouracil + NH3  (cytosol)
   Genes: lpj:JDM1_1198